One subsystem of AGORA2 Burkholderia cenocepacia AU 1054, a genome-scale metabolic model of Burkholderia cenocepacia AU 1054, version 2.01: 15 reactions and 33 genes.

1. 2-Oxo-2,5-dihydrofuran-5-acetate delta3-delat2-isomerase, EC 5.3.3.4
   Muconolactone <-> 5-Oxo-4,5-dihydrofuran-2-acetate  (cytosol)
   Genes: BCEN_RS22805

2. 3-oxoadipate enol-lactone hydrolase, EC 3.1.1.24
   5-Oxo-4,5-dihydrofuran-2-acetate + Water -> 3-Oxoadipate + proton  (cytosol)
   Genes: BCEN_RS27770 or BCEN_RS06055 or BCEN_RS25275

3. 4-oxalocrotonate tautomerase, EC 5.3.2.6
   2-Hydroxymuconate <-> 4-Oxalocrotonate  (cytosol)
   Genes: BLS50_RS17085 or WP_011548167.1 or WP_011548522.1

4. protocatechuate 3,4-dioxygenase, EC 1.13.11.3
   Protocatechuate + O2 -> 3-Carboxy-cis,cis-muconate + 2 proton  (cytosol)
   Genes: BCEN_RS20830 or BCEN_RS20825

5. benzoate 1,2-dioxygenase, EC 1.14.12.10
   benzoate + proton + Nicotinamide adenine dinucleotide - reduced + O2 -> cis-1,2-dihydroxycyclohexa-3,5-diene-1-carboxylate + Nicotinamide adenine dinucleotide  (cytosol)
   Genes: BCEN_RS06450

6. 1,2-dihydrodihydroxybenzoate dehydrogenase, EC 1.3.1.25
   cis-1,2-dihydroxycyclohexa-3,5-diene-1-carboxylate + Nicotinamide adenine dinucleotide -> Catechol + Carbon dioxide + proton + Nicotinamide adenine dinucleotide - reduced  (cytosol)
   Genes: BCEN_RS06495 or BCEN_RS06435

7. catechol 1,2-dioxygenase, EC 1.13.11.1
   Catechol + O2 -> cis,cis-Muconate + proton  (cytosol)
   Genes: (WP_011548242.1 or BCEN_RS22800 or BCEN_RS06455 or WP_011545513.1) or (BCEN_RS22800 or WP_011548242.1 or WP_011545513.1 or BCEN_RS06455)

8. muconate cycloisomerase, EC 5.5.1.1
   cis,cis-Muconate + proton <-> mucolactone  (cytosol)
   Genes: WP_011548241.1 or BCEN_RS22795

9. Benzoate 1,2-dioxygenase, NADP, EC 1.14.12.10
   benzoate + proton + Nicotinamide adenine dinucleotide phosphate - reduced + O2 -> cis-1,2-dihydroxycyclohexa-3,5-diene-1-carboxylate + Nicotinamide adenine dinucleotide phosphate  (cytosol)
   Genes: BCEN_RS06450

10. benzoylformate carboxy-lyase
   Benzoylformate + proton <-> Benzaldehyde + Carbon dioxide  (cytosol)
   Genes: BCEN_RS27340 or BCEN_RS23080 or BCEN_RS25485

11. 4-Carboxy-2-hydroxymuconate semialdehyde Hydrolase
   4-Carboxy-2-hydroxymuconate semialdehyde + Water <-> 4-Carboxy-2-oxo-4-pentenoate + Formate + proton  (cytosol)
   Genes: BCEN_RS05770 or BCEN_RS05860

12. 4-carboxymuconolactone decarboxylase, EC 4.1.1.44
   2-Carboxy-2,5-dihydro-5-oxofuran-2-acetate + proton -> 5-Oxo-4,5-dihydrofuran-2-acetate + Carbon dioxide  (cytosol)
   Genes: (WP_011549667.1 or BCEN_RS28080 or BCEN_RS30845 or BCEN_RS23310 or pcaC or WP_011547977.1 or WP_027805544.1 or WP_011549242.1 or BCEN_RS25270) or trpC

13. catechol:oxygen 1,2-oxidoreductase
   3-Chlorocatechol + O2 <-> 2-Chloro-cis,cis-muconate + 2 proton  (cytosol)
   Genes: BCEN_RS06455 or WP_011545513.1 or WP_011548242.1 or BCEN_RS22800

14. catechol:oxygen 1,2-oxidoreductase
   O2 + 3,4,6-Trichlorocatechol <-> 2 proton + 2,3,5-Trichloro-cis,cis-muconate  (cytosol)
   Genes: BCEN_RS22800 or WP_011548242.1 or WP_011545513.1 or BCEN_RS06455

15. catechol 1,2-dioxygenase
   4-Chlorocatechol + O2 <-> 3-Chloro-cis,cis-muconate + 2 proton  (cytosol)
   Genes: BCEN_RS06455 or WP_011545513.1 or WP_011548242.1 or BCEN_RS22800

Subsystem: Benzoate degradation